# De Novo Triacylglycerol Biosynthesis TG(20:2(11Z,14Z)/20:3(8Z,11Z,14Z)/20:3(8Z,11Z,14Z)) (SMP0076500, PW077516)

Organism: Bos taurus
Category: Metabolic

## Description
A triglyceride (TG, triacylglycerol, TAG, or triacylglyceride) is an ester derived from glycerol and three fatty acids. Triglycerides are the main constituents of body fat in humans and other animals, as well as vegetable fat. They are also present in the blood to enable the bidirectional transference of adipose fat and blood glucose from the liver, and are a major component of human skin oils (Wikipedia). De novo biosynthesis of triglycerides is also known as the phosphatidic acid pathway, and it is mainly associated with the liver and adipose tissue. All membrane-localized enzymes are coloured dark green in the image. First, dihydroxyacetone phosphate (or glycerone phosphate) from glycolysis is used by the cytosolic enzyme glycerol-3-phosphate dehydrogenase [NAD(+)] to synthesize sn-glycerol 3-phosphate. Second, the mitochondrial outer membrane enzyme glycerol-3-phosphate acyltransferase esterifies an acyl-group to the sn-1 position of sn-glycerol 3-phosphate to form 1-acyl-sn-glycerol 3-phosphate (lysophosphatidic acid or LPA). The next three steps are localized to the endoplasmic reticulum membrane. The enzyme 1-acyl-sn-glycerol-3-phosphate acyltransferase converts LPA into phosphatidic acid (1,2-diacyl-sn-glycerol 3-phosphate) by esterifying an acyl-group to the sn-2 position of the glycerol backbone. Next, magnesium-dependent phosphatidate phosphatase catalyzes the conversion of phosphatidic acid into diacylglycerol. Last, the enzyme diacylglycerol O-acyltransferase synthesizes triacylglycerol from diacylglycerol and a fatty acyl-CoA.

## Steps
1. NADH + Dihydroxyacetone phosphate + Hydrogen Ion => NAD + Glycerol 3-phosphate; catalysed by Glycerol-3-phosphate dehydrogenase [NAD(+)], cytoplasmic (GPD1)
2. Eicosadienoyl-CoA + Glycerol 3-phosphate => Coenzyme A + LPA(20:2(11Z,14Z)/0:0); catalysed by Dihydroxyacetone phosphate acyltransferase (GNPAT)
3. Transport: LPA(20:2(11Z,14Z)/0:0) [Mitochondrial Outer Membrane] => LPA(20:2(11Z,14Z)/0:0) [Endoplasmic Reticulum Membrane]
4. Dihomo-gamma-Linolenoyl-CoA + LPA(20:2(11Z,14Z)/0:0) => Coenzyme A + PA(20:2(11Z,14Z)/20:3(8Z,11Z,14Z)); catalysed by 1-acyl-sn-glycerol-3-phosphate acyltransferase alpha (AGPAT1)
5. Water + PA(20:2(11Z,14Z)/20:3(8Z,11Z,14Z)) => DG(20:2(11Z,14Z)/20:3(8Z,11Z,14Z)/0:0) + Phosphate; catalysed by Lipin 1 (LPIN1)
6. Dihomo-gamma-Linolenoyl-CoA + DG(20:2(11Z,14Z)/20:3(8Z,11Z,14Z)/0:0) => Coenzyme A + TG(20:2(11Z,14Z)/20:3(8Z,11Z,14Z)/20:3(8Z,11Z,14Z)); catalysed by Diacylglycerol O-acyltransferase 1 (DGAT1)

## Linked pathways
Glycolysis via Dihydroxyacetone phosphate

## Proteins
Glycerol-3-phosphate dehydrogenase [NAD(+)], cytoplasmic (GPD1, Q5EA88); Dihydroxyacetone phosphate acyltransferase (GNPAT, A4IF87); Lipin 1 (LPIN1, E1BPE8); Diacylglycerol O-acyltransferase 1 (DGAT1, Q8MK44); 1-acyl-sn-glycerol-3-phosphate acyltransferase alpha (AGPAT1, Q95JH2)

## Metabolites
Coenzyme A; DG(20:2(11Z,14Z)/20:3(8Z,11Z,14Z)/0:0); Dihomo-gamma-Linolenoyl-CoA; Dihydroxyacetone phosphate; Eicosadienoyl-CoA; Glycerol 3-phosphate; Hydrogen Ion; LPA(20:2(11Z,14Z)/0:0); NAD; NADH; PA(20:2(11Z,14Z)/20:3(8Z,11Z,14Z)); Phosphate; TG(20:2(11Z,14Z)/20:3(8Z,11Z,14Z)/20:3(8Z,11Z,14Z)); Water